Pathway: Biosynthesis of secondary metabolites - Nguyenibacter sp. L1 (part 2 of 2)
KEGG pathway ngu01110
Organism: Nguyenibacter sp. L1 (Prokaryotes > Bacteria > Alphaproteobacteria > Nguyenibacter)
The steps and any description are KEGG's general ones. This genome's genes are matched to them by orthology.

Further reactions:
* Acetaldehyde <=> Acetate. Acetaldehyde + NAD+ + H2O <=> Acetate + NADH + H+ (R00710, EC 1.2.1.3). Catalysed by aldehyde dehydrogenase (NAD+): QN315_12610.
* Acetate <=> Acetyl-CoA. ATP + Acetate + CoA <=> AMP + Diphosphate + Acetyl-CoA (R00235, EC 6.2.1.1). Catalysed by acetyl-CoA synthetase: acs (QN315_03215).
* Propanoyl-CoA + Acetyl-CoA <=> 2-Methylacetoacetyl-CoA. Propanoyl-CoA + Acetyl-CoA <=> CoA + 2-Methylacetoacetyl-CoA (R00927, EC 2.3.1.16). Catalysed by acetyl-CoA acyltransferase: QN315_04200.
* cis-beta-D-Glucosyl-2-hydroxycinnamate <=> cis-2-Hydroxycinnamate. cis-beta-D-Glucosyl-2-hydroxycinnamate + H2O <=> cis-2-Hydroxycinnamate + D-Glucose (R04998, EC 3.2.1.21). Catalysed by beta-glucosidase: QN315_03000, QN315_07250, QN315_09470.
* Malonyl-CoA <=> Dodecanoyl-[acyl-carrier protein]. Malonyl-CoA + Acetyl-CoA <=> Dodecanoyl-[acyl-carrier protein] (R11671). Catalysed by 3-oxoacyl-[acyl-carrier protein] reductase: QN315_04760, QN315_05625, QN315_05685, QN315_06775, QN315_09220, QN315_09225, QN315_17745, QN315_18095, fabG (QN315_18960); enoyl-[acyl-carrier protein] reductase I: fabI (QN315_17235); [acyl-carrier-protein] S-malonyltransferase: fabD.
* L-Aspartate <=> Oxaloacetate. L-Aspartate + 2-Oxoglutarate <=> Oxaloacetate + L-Glutamate (R00355, EC 2.6.1.1). Catalysed by aspartate aminotransferase: QN315_05675, QN315_09380, QN315_13630, QN315_18175, QN315_18180.
* Phosphoenolpyruvate + Glycerone <=> Pyruvate + Glycerone phosphate (R01012, EC 2.7.1.121). Catalysed by phosphoenolpyruvate---glycerone phosphotransferase subunit DhaK: dhaK (QN315_04630).
* Pyruvate <=> Phosphoenolpyruvate. ATP + Pyruvate + H2O <=> AMP + Phosphoenolpyruvate + Orthophosphate (R00199, EC 2.7.9.2). Catalysed by pyruvate, water dikinase: ppsA (QN315_04490).
* Pyruvate <=> Phosphoenolpyruvate. ATP + Pyruvate <=> ADP + Phosphoenolpyruvate (R00200, EC 2.7.1.40). Catalysed by pyruvate kinase: pyk (QN315_10745).
* Pyruvate <=> Acetyl-CoA. Pyruvate + CoA + NAD+ <=> Acetyl-CoA + CO2 + NADH + H+ (R00209, EC 1.2.1.104). Catalysed by pyruvate dehydrogenase E1 component subunit alpha: pdhA (QN315_00650), QN315_03550; pyruvate dehydrogenase E1 component subunit beta: QN315_00645, QN315_03555; dihydrolipoyl dehydrogenase: lpdA; pyruvate dehydrogenase E2 component (dihydrolipoyllysine-residue acetyltransferase): QN315_00640.
* 3,4-Dihydroxy-L-phenylalanine <=> Dopamine. 3,4-Dihydroxy-L-phenylalanine <=> Dopamine + CO2 (R02080, EC 4.1.1.28). Catalysed by aromatic-L-amino-acid/L-tryptophan decarboxylase: QN315_00955.
* Dopamine <=> 3,4-Dihydroxyphenylacetaldehyde. Dopamine + H2O + Oxygen <=> 3,4-Dihydroxyphenylacetaldehyde + Ammonia + Hydrogen peroxide (R04300, EC 1.4.3.4). Catalysed by monoamine oxidase: QN315_03265, QN315_15635.
* L-Tyrosine <=> 3-(4-Hydroxyphenyl)pyruvate. L-Tyrosine + 2-Oxoglutarate <=> 3-(4-Hydroxyphenyl)pyruvate + L-Glutamate (R00734, EC 2.6.1.1, 2.6.1.9). Catalysed by aspartate aminotransferase: QN315_05675, QN315_09380, QN315_13630, QN315_18175, QN315_18180; histidinol-phosphate aminotransferase: hisC, QN315_12830.
* L-Tyrosine <=> Tyramine. L-Tyrosine <=> Tyramine + CO2 (R00736, EC 4.1.1.28). Catalysed by aromatic-L-amino-acid/L-tryptophan decarboxylase: QN315_00955.
* Dimethylallyl diphosphate <=> tRNA containing 6-isopentenyladenosine. Dimethylallyl diphosphate + tRNA adenine <=> Diphosphate + tRNA containing 6-isopentenyladenosine (R01122, EC 2.5.1.75). Catalysed by tRNA dimethylallyltransferase: miaA (QN315_12405).
* Dimethylallyl diphosphate <=> 1-Hydroxy-2-methyl-2-butenyl 4-diphosphate. Dimethylallyl diphosphate + 2 Oxidized ferredoxin + H2O <=> 1-Hydroxy-2-methyl-2-butenyl 4-diphosphate + 2 Reduced ferredoxin + 2 H+ (R08210, EC 1.17.7.4). Catalysed by 4-hydroxy-3-methylbut-2-en-1-yl diphosphate reductase: ispH.
* Menaquinone <=> Menaquinol. Menaquinone + H+ + NADH <=> Menaquinol + NAD+ (R02964, EC 1.6.5.2). Catalysed by NAD(P)H dehydrogenase (quinone): QN315_05395, QN315_14445; NAD(P)H dehydrogenase (quinone): wrbA (QN315_19210); NAD(P)H dehydrogenase (quinone): QN315_08450, QN315_14310.
* Phylloquinol <=> Phylloquinone. Phylloquinone + NADH + H+ <=> Phylloquinol + NAD+ (R03816, EC 1.6.5.2). Catalysed by NAD(P)H dehydrogenase (quinone): QN315_05395, QN315_14445; NAD(P)H dehydrogenase (quinone): wrbA; NAD(P)H dehydrogenase (quinone): QN315_08450, QN315_14310.
* 2-Oxoglutarate <=> Succinyl-CoA. 2-Oxoglutarate + CoA + NAD+ <=> Succinyl-CoA + CO2 + NADH + H+ (R08549, EC 1.2.1.105). Catalysed by 2-oxoglutarate dehydrogenase E1 component: QN315_10205; dihydrolipoyl dehydrogenase: lpdA; 2-oxoglutarate dehydrogenase E2 component (dihydrolipoamide succinyltransferase): odhB (QN315_10200).
* L-Glutamate <=> 2-Oxoglutarate. 2 L-Glutamate + NADP+ <=> L-Glutamine + 2-Oxoglutarate + NADPH + H+ (R00114, EC 1.4.1.13). Catalysed by glutamate synthase (NADPH) large chain: gltB (QN315_01610); glutamate synthase (NADPH) small chain: QN315_01615.
* L-Glutamate <=> L-Glutamyl 5-phosphate. ATP + L-Glutamate <=> ADP + L-Glutamyl 5-phosphate (R00239, EC 2.7.2.11). Catalysed by glutamate 5-kinase: proB (QN315_17620).
* L-Glutamate <=> N-Acetyl-L-glutamate. Acetyl-CoA + L-Glutamate <=> CoA + N-Acetyl-L-glutamate (R00259, EC 2.3.1.1). Catalysed by glutamate N-acetyltransferase / amino-acid N-acetyltransferase: argJ (QN315_15480).
* N-Acetyl-L-glutamate <=> N-Acetyl-L-glutamate 5-phosphate. ATP + N-Acetyl-L-glutamate <=> ADP + N-Acetyl-L-glutamate 5-phosphate (R02649, EC 2.7.2.8). Catalysed by acetylglutamate kinase: argB (QN315_01745).
* Uroporphyrinogen I <=> Coproporphyrinogen I. Uroporphyrinogen I <=> Coproporphyrinogen I + 4 CO2 (R04972, EC 4.1.1.37). Catalysed by uroporphyrinogen decarboxylase: hemE.
* Heme <=> Heme O. Heme + H2O + trans,trans-Farnesyl diphosphate <=> Heme O + Diphosphate (R07411, EC 2.5.1.141). Catalysed by heme o synthase: QN315_01560.
* 3-Phospho-D-glycerate <=> 3-Phospho-D-glyceroyl phosphate. ATP + 3-Phospho-D-glycerate <=> ADP + 3-Phospho-D-glyceroyl phosphate (R01512, EC 2.7.2.3). Catalysed by phosphoglycerate kinase: QN315_02535.
* 3-Phospho-D-glycerate <=> 3-Phosphonooxypyruvate. 3-Phospho-D-glycerate + NAD+ <=> 3-Phosphonooxypyruvate + NADH + H+ (R01513, EC 1.1.1.95). Catalysed by D-3-phosphoglycerate dehydrogenase / 2-oxoglutarate reductase: serA (QN315_01035).
* L-Serine <=> Pyruvate. L-Serine <=> Pyruvate + Ammonia (R00220, EC 4.3.1.17, 4.3.1.19). Catalysed by L-serine dehydratase: QN315_11935; threonine dehydratase: QN315_16520.
* L-Serine <=> O-Phospho-L-serine. O-Phospho-L-serine + H2O <=> L-Serine + Orthophosphate (R00582, EC 3.1.3.3). Catalysed by phosphoserine phosphatase: serB (QN315_12400).
* O-Phospho-L-serine <=> 3-Phosphonooxypyruvate. O-Phospho-L-serine + 2-Oxoglutarate <=> 3-Phosphonooxypyruvate + L-Glutamate (R04173, EC 2.6.1.52). Catalysed by phosphoserine aminotransferase: QN315_02340.
* L-Cystathionine <=> L-Homocysteine. L-Cystathionine + H2O <=> L-Homocysteine + Ammonia + Pyruvate (R01286, EC 4.4.1.13). Catalysed by cysteine-S-conjugate beta-lyase: metC (QN315_00515).
* L-Homocysteine <=> L-Methionine. 5-Methyltetrahydrofolate + L-Homocysteine <=> Tetrahydrofolate + L-Methionine (R00946, EC 2.1.1.13). Catalysed by 5-methyltetrahydrofolate--homocysteine methyltransferase: metH (QN315_06615).
* 2-(2'-Methylthio)ethylmalic acid <=> 3-(2'-Methylthio)ethylmalic acid (R08620, EC 4.2.1.170). Catalysed by 3-isopropylmalate/(R)-2-methylmalate dehydratase large subunit: leuC.
* 2-Oxo-5-methylthiopentanoic acid <=> Homomethionine. 2-Oxo-5-methylthiopentanoic acid + L-Amino acid <=> Homomethionine + 2-Oxo acid (R08622, EC 2.6.1.-). Catalysed by branched-chain amino acid aminotransferase: QN315_03455, QN315_11330.
* L-Homocysteine <=> L-Methionine. 5-Methyltetrahydropteroyltri-L-glutamate + L-Homocysteine <=> Tetrahydropteroyltri-L-glutamate + L-Methionine (R04405, EC 2.1.1.14). Catalysed by 5-methyltetrahydropteroyltriglutamate--homocysteine methyltransferase: metE (QN315_03740).
* 2-Phospho-D-glycerate <=> Phosphoenolpyruvate. 2-Phospho-D-glycerate <=> Phosphoenolpyruvate + H2O (R00658, EC 4.2.1.11). Catalysed by enolase 1/2/3: eno (QN315_00710).
* 2-Phospho-D-glycerate <=> 3-Phospho-D-glycerate (R01518, EC 5.4.2.12). Catalysed by 2,3-bisphosphoglycerate-independent phosphoglycerate mutase: gpmI (QN315_16500).
* Ammonia <=> L-Glutamine. L-Glutamine + H2O <=> L-Glutamate + Ammonia (R00256, EC 3.5.1.2, 6.3.5.5). Catalysed by carbamoyl-phosphate synthase large subunit: carB; carbamoyl-phosphate synthase small subunit: carA; phosphoribosylformylglycinamidine synthase subunit PurQ / glutaminase: purQ (QN315_00565).
* L-Proline <=> (S)-1-Pyrroline-5-carboxylate. L-Proline + NAD+ <=> (S)-1-Pyrroline-5-carboxylate + NADH + H+ (R01248, EC 1.5.1.2). Catalysed by pyrroline-5-carboxylate reductase: proC (QN315_06265).
* L-Proline <=> (S)-1-Pyrroline-5-carboxylate. L-Proline + NADP+ <=> (S)-1-Pyrroline-5-carboxylate + NADPH + H+ (R01251, EC 1.5.1.2). Catalysed by pyrroline-5-carboxylate reductase: proC.
* L-Proline <=> (S)-1-Pyrroline-5-carboxylate. L-Proline + Quinone <=> (S)-1-Pyrroline-5-carboxylate + Hydroquinone (R01253, EC 1.5.5.2). Catalysed by RHH-type transcriptional regulator, proline utilization regulon repressor / proline dehydrogenase / delta 1-pyrroline-5-carboxylate dehydrogenase: putA (QN315_08015).
* ATP + Glycerol <=> ADP + sn-Glycerol 3-phosphate (R00847, EC 2.7.1.30). Catalysed by glycerol kinase: glpK (QN315_19430).
* Links D-Glyceraldehyde and D-Glycerate. D-Glyceraldehyde + NAD+ + H2O <=> D-Glycerate + NADH + H+ (R01752, EC 1.2.1.3). Catalysed by aldehyde dehydrogenase (NAD+): QN315_12610.
* Phosphatidate <=> CDP-diacylglycerol. CDP-diacylglycerol + H2O <=> CMP + Phosphatidate (R01797, EC 3.6.1.26). Catalysed by CDP-diacylglycerol pyrophosphatase: QN315_01195.
* CDP-diacylglycerol <=> Phosphatidylserine. CDP-diacylglycerol + L-Serine <=> CMP + Phosphatidylserine (R01800, EC 2.7.8.8). Catalysed by CDP-diacylglycerol---serine O-phosphatidyltransferase: QN315_16720.
* Phosphatidylserine <=> Phosphatidylethanolamine. Phosphatidylserine <=> Phosphatidylethanolamine + CO2 (R02055, EC 4.1.1.65). Catalysed by phosphatidylserine decarboxylase: QN315_16725.
* Phosphatidate <=> CDP-diacylglycerol. CTP + Phosphatidate <=> Diphosphate + CDP-diacylglycerol (R01799, EC 2.7.7.41). Catalysed by phosphatidate cytidylyltransferase: QN315_01825.
* Phosphatidate <=> 1-Acyl-sn-glycerol 3-phosphate. Phosphatidate + CoA <=> 1-Acyl-sn-glycerol 3-phosphate + Acyl-CoA (R02241, EC 2.3.1.51). Catalysed by 1-acyl-sn-glycerol-3-phosphate acyltransferase: QN315_16800.
* Phosphatidylethanolamine <=> Phosphatidyl-N-methylethanolamine. S-Adenosyl-L-methionine + Phosphatidylethanolamine <=> S-Adenosyl-L-homocysteine + Phosphatidyl-N-methylethanolamine (R02056, EC 2.1.1.17). Catalysed by phosphatidylethanolamine/phosphatidyl-N-methylethanolamine N-methyltransferase: QN315_01570.
* Phosphatidyl-N-methylethanolamine <=> Phosphatidyl-N-dimethylethanolamine. S-Adenosyl-L-methionine + Phosphatidyl-N-methylethanolamine <=> S-Adenosyl-L-homocysteine + Phosphatidyl-N-dimethylethanolamine (R03424, EC 2.1.1.71). Catalysed by phosphatidylethanolamine/phosphatidyl-N-methylethanolamine N-methyltransferase: QN315_01570.
* Phosphatidyl-N-dimethylethanolamine <=> Phosphatidylcholine. S-Adenosyl-L-methionine + Phosphatidyl-N-dimethylethanolamine <=> S-Adenosyl-L-homocysteine + Phosphatidylcholine (R01320, EC 2.1.1.71). Catalysed by phosphatidylethanolamine/phosphatidyl-N-methylethanolamine N-methyltransferase: QN315_01570.
* ADP <=> ATP. ATP + NDP <=> ADP + Nucleoside triphosphate (R00331, EC 2.7.4.6). Catalysed by nucleoside-diphosphate kinase: ndk (QN315_01230).
* L-Glutamate 5-semialdehyde <=> L-Glutamyl 5-phosphate. L-Glutamate 5-semialdehyde + Orthophosphate + NADP+ <=> L-Glutamyl 5-phosphate + NADPH + H+ (R03313, EC 1.2.1.41). Catalysed by glutamate-5-semialdehyde dehydrogenase: QN315_06200.
* N-Acetyl-L-glutamate 5-semialdehyde <=> N-Acetyl-L-glutamate 5-phosphate. N-Acetyl-L-glutamate 5-semialdehyde + Orthophosphate + NADP+ <=> N-Acetyl-L-glutamate 5-phosphate + NADPH + H+ (R03443, EC 1.2.1.38). Catalysed by N-acetyl-gamma-glutamyl-phosphate reductase: argC (QN315_02080), argC (QN315_02350).
* L-Ornithine <=> Putrescine. L-Ornithine <=> Putrescine + CO2 (R00670, EC 4.1.1.17). Catalysed by ornithine decarboxylase: QN315_10485.
* S-Adenosylmethioninamine + Putrescine <=> Spermidine. S-Adenosylmethioninamine + Putrescine <=> 5'-Methylthioadenosine + Spermidine (R01920, EC 2.5.1.16). Catalysed by spermidine synthase: speE (QN315_02620).
* sn-Glycerol 3-phosphate <=> Glycerone phosphate. sn-Glycerol 3-phosphate + NAD+ <=> Glycerone phosphate + NADH + H+ (R00842, EC 1.1.1.94). Catalysed by glycerol-3-phosphate dehydrogenase (NAD(P)+): QN315_01495.
* sn-Glycerol 3-phosphate <=> Glycerone phosphate. sn-Glycerol 3-phosphate + NADP+ <=> Glycerone phosphate + NADPH + H+ (R00844, EC 1.1.1.94). Catalysed by glycerol-3-phosphate dehydrogenase (NAD(P)+): QN315_01495.
* sn-Glycerol 3-phosphate <=> Glycerone phosphate. sn-Glycerol 3-phosphate + FAD <=> Glycerone phosphate + FADH2 (R00848, EC 1.1.5.3). Catalysed by glycerol-3-phosphate dehydrogenase: glpD (QN315_19420).
* sn-Glycerol 3-phosphate <=> 1-Acyl-sn-glycerol 3-phosphate. Acyl phosphate + sn-Glycerol 3-phosphate <=> 1-Acyl-sn-glycerol 3-phosphate + Orthophosphate (R12241, EC 2.3.1.275). Catalysed by acyl phosphate:glycerol-3-phosphate acyltransferase: plsY (QN315_09850).
* D-Ribulose 5-phosphate <=> D-Xylulose 5-phosphate (R01529, EC 5.1.3.1). Catalysed by ribulose-phosphate 3-epimerase: rpe (QN315_02960).
* 2-Polyprenyl-6-methoxyphenol <=> 2-Polyprenyl-6-methoxy-1,4-benzoquinone. 2-Polyprenyl-6-methoxyphenol + Oxygen <=> 2-Polyprenyl-6-methoxy-1,4-benzoquinone + H2O (R08773, EC 1.14.13.-). Catalysed by 2-octaprenyl-6-methoxyphenol hydroxylase: QN315_02815.
* 2-Polyprenyl-6-methoxy-1,4-benzoquinone <=> 2-Polyprenyl-3-methyl-6-methoxy-1,4-benzoquinone. 2-Polyprenyl-6-methoxy-1,4-benzoquinone + S-Adenosyl-L-methionine <=> 2-Polyprenyl-3-methyl-6-methoxy-1,4-benzoquinone + S-Adenosyl-L-homocysteine (R08774). Catalysed by demethylmenaquinone methyltransferase / 2-methoxy-6-polyprenyl-1,4-benzoquinol methylase: QN315_19515.
* D-Fructose 6-phosphate <=> D-Fructose 1,6-bisphosphate. ATP + D-Fructose 6-phosphate <=> ADP + D-Fructose 1,6-bisphosphate (R00756, EC 2.7.1.11). Catalysed by 6-phosphofructokinase 2: QN315_04495.
* D-Fructose 1,6-bisphosphate <=> Glycerone phosphate + D-Glyceraldehyde 3-phosphate (R01068, EC 4.1.2.13). Catalysed by fructose-bisphosphate aldolase, class I: QN315_13775.
* D-Glyceraldehyde 3-phosphate <=> Glycerone phosphate (R01015, EC 5.3.1.1). Catalysed by triosephosphate isomerase (TIM): tpiA (QN315_00685).
* D-Glyceraldehyde 3-phosphate <=> 3-Phospho-D-glyceroyl phosphate. D-Glyceraldehyde 3-phosphate + Orthophosphate + NAD+ <=> 3-Phospho-D-glyceroyl phosphate + NADH + H+ (R01061, EC 1.2.1.12). Catalysed by glyceraldehyde 3-phosphate dehydrogenase (phosphorylating): gap (QN315_02530).
* D-Glyceraldehyde 3-phosphate + D-Fructose 6-phosphate <=> D-Erythrose 4-phosphate + D-Xylulose 5-phosphate. D-Fructose 6-phosphate + D-Glyceraldehyde 3-phosphate <=> D-Erythrose 4-phosphate + D-Xylulose 5-phosphate (R01067, EC 2.2.1.1). Catalysed by transketolase: QN315_02525, tkt (QN315_08530).
* D-Glyceraldehyde 3-phosphate + Sedoheptulose 7-phosphate <=> D-Xylulose 5-phosphate + D-Ribose 5-phosphate. Sedoheptulose 7-phosphate + D-Glyceraldehyde 3-phosphate <=> D-Ribose 5-phosphate + D-Xylulose 5-phosphate (R01641, EC 2.2.1.1). Catalysed by transketolase: QN315_02525, tkt.
* D-Ribose 5-phosphate <=> 5-Phospho-alpha-D-ribose 1-diphosphate. ATP + D-Ribose 5-phosphate <=> AMP + 5-Phospho-alpha-D-ribose 1-diphosphate (R01049, EC 2.7.6.1). Catalysed by ribose-phosphate pyrophosphokinase: prs (QN315_04500), QN315_06225.
* D-Ribose 5-phosphate <=> D-Ribulose 5-phosphate (R01056, EC 5.3.1.6). Catalysed by ribose 5-phosphate isomerase A: rpiA (QN315_08495).
* D-Glyceraldehyde 3-phosphate + Sedoheptulose 7-phosphate <=> D-Erythrose 4-phosphate + D-Fructose 6-phosphate. Sedoheptulose 7-phosphate + D-Glyceraldehyde 3-phosphate <=> D-Erythrose 4-phosphate + D-Fructose 6-phosphate (R08575, EC 2.2.1.2). Catalysed by transaldolase / glucose-6-phosphate isomerase: QN315_08525.
* D-Fructose 6-phosphate <=> D-Fructose 1,6-bisphosphate. D-Fructose 1,6-bisphosphate + H2O <=> D-Fructose 6-phosphate + Orthophosphate (R00762, EC 3.1.3.11). Catalysed by fructose-1,6-bisphosphatase II / sedoheptulose-1,7-bisphosphatase: glpX (QN315_08170).
* 2-Oxoadipate <=> Glutaryl-CoA. 2-Oxoadipate + CoA + NAD+ <=> Glutaryl-CoA + CO2 + NADH + H+ (R01933, EC 1.2.1.-). Catalysed by dihydrolipoyl dehydrogenase: lpdA; 2-oxoglutarate dehydrogenase E2 component (dihydrolipoamide succinyltransferase): odhB.
* Indole <=> L-Tryptophan. L-Serine + Indole <=> L-Tryptophan + H2O (R00674, EC 4.2.1.20). Catalysed by tryptophan synthase alpha chain: trpA; tryptophan synthase beta chain: trpB.
* S-Adenosyl-L-methionine <=> S-Adenosylmethioninamine. S-Adenosyl-L-methionine + H+ <=> S-Adenosylmethioninamine + CO2 (R00178, EC 4.1.1.50). Catalysed by S-adenosylmethionine decarboxylase: speD (QN315_02625).
* Prephenate <=> 3-(4-Hydroxyphenyl)pyruvate. Prephenate + NAD+ <=> 3-(4-Hydroxyphenyl)pyruvate + CO2 + NADH + H+ (R01728, EC 1.3.1.12). Catalysed by cyclohexadieny/prephenate dehydrogenase: QN315_11470.
* Isocitrate <=> 2-Oxoglutarate. Isocitrate + NAD+ <=> 2-Oxoglutarate + CO2 + NADH + H+ (R00709, EC 1.1.1.41). Catalysed by isocitrate dehydrogenase (NAD+): QN315_01095.
* Isocitrate <=> Oxalosuccinate. Isocitrate + NADP+ <=> Oxalosuccinate + NADPH + H+ (R01899, EC 1.1.1.42). Catalysed by isocitrate dehydrogenase: QN315_06395.
* Oxalosuccinate <=> 2-Oxoglutarate. Oxalosuccinate <=> 2-Oxoglutarate + CO2 (R00268, EC 1.1.1.42). Catalysed by isocitrate dehydrogenase: QN315_06395.
* (S)-Malate <=> Oxaloacetate. (S)-Malate + Quinone <=> Oxaloacetate + Hydroquinone (R00361, EC 1.1.5.4). Catalysed by malate dehydrogenase (quinone): QN315_01890, QN315_09550.
* (S)-Malate <=> Fumarate. (S)-Malate <=> Fumarate + H2O (R01082, EC 4.2.1.2). Catalysed by fumarate hydratase, class I: QN315_06535; fumarate hydratase, class II: fumC (QN315_14090).
* alpha-D-Glucose 6-phosphate <=> beta-D-Glucose 6-phosphate (R02739, EC 5.3.1.9). Catalysed by transaldolase / glucose-6-phosphate isomerase: QN315_08525.
* beta-D-Glucose 6-phosphate <=> D-Glucono-1,5-lactone 6-phosphate. beta-D-Glucose 6-phosphate + NADP+ <=> D-Glucono-1,5-lactone 6-phosphate + NADPH + H+ (R02736, EC 1.1.1.363, 1.1.1.49). Catalysed by glucose-6-phosphate 1-dehydrogenase: zwf (QN315_08515), zwf (QN315_10235), zwf (QN315_17605).
* D-Glucono-1,5-lactone 6-phosphate <=> 6-Phospho-D-gluconate. D-Glucono-1,5-lactone 6-phosphate + H2O <=> 6-Phospho-D-gluconate (R02035, EC 3.1.1.31). Catalysed by 6-phosphogluconolactonase: pgl (QN315_08500); 6-phosphogluconolactonase: QN315_00870.
* 6-Phospho-D-gluconate <=> D-Ribulose 5-phosphate. 6-Phospho-D-gluconate + NADP+ <=> D-Ribulose 5-phosphate + CO2 + NADPH + H+ (R01528, EC 1.1.1.44). Catalysed by 6-phosphogluconate dehydrogenase: gnd (QN315_08520).
* 6-Phospho-D-gluconate <=> D-Ribulose 5-phosphate. 6-Phospho-D-gluconate + NAD+ <=> D-Ribulose 5-phosphate + CO2 + NADH + H+ (R10221, EC 1.1.1.343). Catalysed by 6-phosphogluconate dehydrogenase: gnd.
* beta-D-Glucose 6-phosphate <=> D-Glucono-1,5-lactone 6-phosphate. beta-D-Glucose 6-phosphate + NAD+ <=> D-Glucono-1,5-lactone 6-phosphate + NADH + H+ (R10907, EC 1.1.1.363). Catalysed by glucose-6-phosphate 1-dehydrogenase: zwf.
* alpha-D-Glucose 6-phosphate <=> beta-D-Fructose 6-phosphate (R02740, EC 5.3.1.9). Catalysed by transaldolase / glucose-6-phosphate isomerase: QN315_08525.
* alpha-D-Glucose 6-phosphate <=> D-Fructose 6-phosphate (R13199, EC 5.3.1.9). Catalysed by transaldolase / glucose-6-phosphate isomerase: QN315_08525.
* D-Glucose 6-phosphate <=> D-Glucose. ATP + D-Glucose <=> ADP + D-Glucose 6-phosphate (R00299, EC 2.7.1.2). Catalysed by glucokinase: glk (QN315_19470).
* D-Glucono-1,5-lactone <=> D-Gluconic acid. D-Glucono-1,5-lactone + H2O <=> D-Gluconic acid (R01519, EC 3.1.1.17). Catalysed by gluconolactonase: QN315_13670.
* D-Gluconic acid <=> 6-Phospho-D-gluconate. ATP + D-Gluconic acid <=> ADP + 6-Phospho-D-gluconate (R01737, EC 2.7.1.12). Catalysed by gluconokinase: QN315_08490, QN315_18210.
* D-Glucose <=> D-Glucono-1,5-lactone. D-Glucose + Ubiquinone <=> D-Glucono-1,5-lactone + Ubiquinol (R06620, EC 1.1.5.2). Catalysed by quinoprotein glucose dehydrogenase: QN315_17010.
* D-Glucose 6-phosphate <=> D-Fructose 6-phosphate (R00771, EC 5.3.1.9). Catalysed by transaldolase / glucose-6-phosphate isomerase: QN315_08525.
* D-Glucose 6-phosphate <=> 1D-myo-Inositol 3-phosphate (R07324, EC 5.5.1.4). Catalysed by myo-inositol-1-phosphate synthase: QN315_14795.
* 1D-myo-Inositol 3-phosphate <=> myo-Inositol. 1D-myo-Inositol 3-phosphate + H2O <=> myo-Inositol + Orthophosphate (R01187, EC 3.1.3.25). Catalysed by myo-inositol-1(or 4)-monophosphatase: QN315_12950, QN315_18985.
* myo-Inositol <=> 2,4,6/3,5-Pentahydroxycyclohexanone. myo-Inositol + NAD+ <=> 2,4,6/3,5-Pentahydroxycyclohexanone + NADH + H+ (R01183, EC 1.1.1.18). Catalysed by myo-inositol 2-dehydrogenase / D-chiro-inositol 1-dehydrogenase: QN315_00780.
* Starch <=> D-Glucose 1-phosphate. Starch + Orthophosphate <=> Amylose + D-Glucose 1-phosphate (R02111, EC 2.4.1.1). Catalysed by glycogen phosphorylase: glgP (QN315_04920); 4-alpha-glucanotransferase: malQ (QN315_08765).
* alpha,alpha-Trehalose <=> D-Glucose. alpha,alpha-Trehalose + H2O <=> 2 D-Glucose (R00010, EC 3.2.1.28). Catalysed by alpha,alpha-trehalase: treF (QN315_10535), treF (QN315_14890).
* L-Homoserine <=> O-Succinyl-L-homoserine. Succinyl-CoA + L-Homoserine <=> CoA + O-Succinyl-L-homoserine (R01777, EC 2.3.1.46). Catalysed by homoserine O-acetyltransferase/O-succinyltransferase: QN315_17255.
* Succinate <=> Succinyl-CoA. ATP + Succinate + CoA <=> ADP + Orthophosphate + Succinyl-CoA (R00405, EC 6.2.1.5). Catalysed by succinyl-CoA synthetase alpha subunit: sucD (QN315_18920); succinyl-CoA synthetase beta subunit: sucC (QN315_18925).
* Succinate <=> Fumarate. Quinone + Succinate <=> Hydroquinone + Fumarate (R02164, EC 1.3.5.1). Catalysed by succinate dehydrogenase flavoprotein subunit: sdhA (QN315_09520), sdhA (QN315_10255); succinate dehydrogenase iron-sulfur subunit: QN315_09525, QN315_10260; succinate dehydrogenase cytochrome b subunit: sdhC (QN315_09510), sdhC (QN315_10245); succinate dehydrogenase membrane anchor subunit: sdhD (QN315_09515), sdhD (QN315_10250).
* Succinate <=> Succinyl-CoA. Succinyl-CoA + Acetate <=> Acetyl-CoA + Succinate (R10343, EC 2.8.3.18). Catalysed by succinyl-CoA:acetate CoA-transferase: QN315_00320.
* L-Threonine <=> Glycine. L-Threonine <=> Glycine + Acetaldehyde (R00751, EC 4.1.2.48). Catalysed by threonine aldolase: QN315_03140, QN315_10665.
* L-Threonine <=> 2-Oxobutanoate. L-Threonine <=> 2-Oxobutanoate + Ammonia (R00996, EC 4.3.1.19). Catalysed by threonine dehydratase: QN315_16520.
* Penicillin <=> 6-Aminopenicillanate. Penicillin + H2O <=> Carboxylate + 6-Aminopenicillanate (R02170, EC 3.5.1.11). Catalysed by penicillin G amidase: QN315_07645.
* Penicillin <=> Penicilloic acid. Penicillin + H2O <=> Penicilloic acid (R06363, EC 3.5.2.6). Catalysed by beta-lactamase class A: bla (QN315_07950), bla (QN315_08105).
* Fe-coproporphyrin III <=> Coproporphyrin III. Fe-coproporphyrin III + 2 H+ <=> Coproporphyrin III + Fe2+ (R11329, EC 4.99.1.9). Catalysed by protoporphyrin/coproporphyrin ferrochelatase: hemH.
* Aminofructose 6-phosphate <=> Iminoerythrose 4-phosphate. Aminofructose 6-phosphate + D-Ribose 5-phosphate <=> Iminoerythrose 4-phosphate + Sedoheptulose 7-phosphate (R06590, EC 2.2.1.1). Catalysed by transketolase: QN315_02525, tkt.
* AMP <=> ADP. ATP + AMP <=> 2 ADP (R00127, EC 2.7.4.3). Catalysed by adenylate kinase: QN315_16355.
* IMP <=> 1-(5'-Phosphoribosyl)-5-formamido-4-imidazolecarboxamide. IMP + H2O <=> 1-(5'-Phosphoribosyl)-5-formamido-4-imidazolecarboxamide (R01127, EC 3.5.4.10). Catalysed by phosphoribosylaminoimidazolecarboxamide formyltransferase / IMP cyclohydrolase: purH (QN315_11335).
* IMP <=> Xanthosine 5'-phosphate. IMP + NAD+ + H2O <=> Xanthosine 5'-phosphate + NADH + H+ (R01130, EC 1.1.1.205). Catalysed by IMP dehydrogenase: guaB (QN315_00210).
* Xanthosine 5'-phosphate <=> Xanthine. Xanthosine 5'-phosphate + Diphosphate <=> Xanthine + 5-Phospho-alpha-D-ribose 1-diphosphate (R02142, EC 2.4.2.22). Catalysed by xanthine phosphoribosyltransferase: gpt (QN315_17320).
* Xanthosine 5'-phosphate <=> Xanthosine. Xanthosine 5'-phosphate + H2O <=> Xanthosine + Orthophosphate (R02719, EC 3.1.3.5). Catalysed by 5'-nucleotidase: QN315_03795; 5'/3'-nucleotidase: surE (QN315_04150).
* L-Asparagine <=> L-Aspartate. L-Asparagine + H2O <=> L-Aspartate + Ammonia (R00485, EC 3.5.1.1). Catalysed by L-asparaginase / beta-aspartyl-peptidase: QN315_12835, QN315_14120.
* Sulfate <=> Adenylyl sulfate. ATP + Sulfate <=> Diphosphate + Adenylyl sulfate (R00529, EC 2.7.7.4). Catalysed by bifunctional enzyme CysN/CysC: cysC (QN315_17210); sulfate adenylyltransferase subunit 2: cysD (QN315_17215).
* L-Asparagine <=> L-Aspartate. ATP + L-Aspartate + L-Glutamine + H2O <=> AMP + Diphosphate + L-Asparagine + L-Glutamate (R00578, EC 6.3.5.4). Catalysed by asparagine synthase (glutamine-hydrolysing): asnB (QN315_17090).
* N-Acetylornithine <=> L-Ornithine. N-Acetylornithine + H2O <=> Acetate + L-Ornithine (R00669, EC 3.5.1.16). Catalysed by acetylornithine deacetylase: argE (QN315_05795), argE (QN315_12025).
* Ethanol <=> Acetaldehyde. Ethanol + NADP+ <=> Acetaldehyde + NADPH + H+ (R00746, EC 1.1.1.2). Catalysed by alcohol dehydrogenase (NADP+): QN315_03645.
* Ethanol <=> Acetaldehyde. Ethanol + NAD+ <=> Acetaldehyde + NADH + H+ (R00754, EC 1.1.1.1). Catalysed by S-(hydroxymethyl)glutathione dehydrogenase / alcohol dehydrogenase: QN315_11815; alcohol dehydrogenase, propanol-preferring: QN315_04895, QN315_06400.
* 5-Phosphoribosylamine <=> 5-Phospho-alpha-D-ribose 1-diphosphate. 5-Phosphoribosylamine + Diphosphate + L-Glutamate <=> L-Glutamine + 5-Phospho-alpha-D-ribose 1-diphosphate + H2O (R01072, EC 2.4.2.14). Catalysed by amidophosphoribosyltransferase: purF (QN315_06640).
* L-Leucine <=> 4-Methyl-2-oxopentanoate. L-Leucine + 2-Oxoglutarate <=> 4-Methyl-2-oxopentanoate + L-Glutamate (R01090, EC 2.6.1.42). Catalysed by branched-chain amino acid aminotransferase: QN315_03455, QN315_11330.
* alpha-D-Glucose <=> beta-D-Glucose (R01602, EC 5.1.3.3). Catalysed by aldose 1-epimerase: QN315_01585, QN315_06560.
* beta-D-Glucose <=> beta-D-Glucose 6-phosphate. ATP + beta-D-Glucose <=> ADP + beta-D-Glucose 6-phosphate (R01600, EC 2.7.1.2). Catalysed by glucokinase: glk.
* Apo-[acyl-carrier protein] <=> Acyl-carrier protein. CoA + Apo-[acyl-carrier protein] <=> Adenosine 3',5'-bisphosphate + Acyl-carrier protein (R01625, EC 2.7.8.7). Catalysed by holo-[acyl-carrier protein] synthase: acpS (QN315_01860).
* alpha-D-Glucose <=> alpha-D-Glucose 6-phosphate. ATP + alpha-D-Glucose <=> ADP + alpha-D-Glucose 6-phosphate (R01786, EC 2.7.1.2). Catalysed by glucokinase: glk.
* N-Acetylornithine <=> N-Acetyl-L-glutamate 5-semialdehyde. N-Acetylornithine + 2-Oxoglutarate <=> N-Acetyl-L-glutamate 5-semialdehyde + L-Glutamate (R02283, EC 2.6.1.11). Catalysed by acetylornithine/N-succinyldiaminopimelate aminotransferase: QN315_09955.
* Prunasin <=> Mandelonitrile. Prunasin + H2O <=> Mandelonitrile + D-Glucose (R02558, EC 3.2.1.21). Catalysed by beta-glucosidase: QN315_03000, QN315_07250, QN315_09470.
* Prunasin <=> Amygdalin. Prunasin + D-Glucose <=> Amygdalin + H2O (R02985, EC 3.2.1.21). Catalysed by beta-glucosidase: QN315_03000, QN315_07250, QN315_09470.
* 5-Phosphoribosylamine <=> 5'-Phosphoribosylglycinamide. ATP + 5-Phosphoribosylamine + Glycine <=> ADP + Orthophosphate + 5'-Phosphoribosylglycinamide (R04144, EC 6.3.4.13). Catalysed by phosphoribosylamine---glycine ligase: purD (QN315_06675).
* 5'-Phosphoribosylglycinamide <=> 5'-Phosphoribosyl-N-formylglycinamide. 10-Formyltetrahydrofolate + 5'-Phosphoribosylglycinamide <=> Tetrahydrofolate + 5'-Phosphoribosyl-N-formylglycinamide (R04325, EC 2.1.2.2). Catalysed by phosphoribosylglycinamide formyltransferase 1: purN (QN315_01225).
* 5'-Phosphoribosyl-N-formylglycinamide <=> 2-(Formamido)-N1-(5'-phosphoribosyl)acetamidine. ATP + 5'-Phosphoribosyl-N-formylglycinamide + L-Glutamine + H2O <=> ADP + Orthophosphate + 2-(Formamido)-N1-(5'-phosphoribosyl)acetamidine + L-Glutamate (R04463, EC 6.3.5.3). Catalysed by phosphoribosylformylglycinamidine synthase subunit PurS: purS (QN315_00575); phosphoribosylformylglycinamidine synthase subunit PurQ / glutaminase: purQ; phosphoribosylformylglycinamidine synthase subunit PurL: purL (QN315_00560).
* 2-(Formamido)-N1-(5'-phosphoribosyl)acetamidine <=> Aminoimidazole ribotide. ATP + 2-(Formamido)-N1-(5'-phosphoribosyl)acetamidine <=> ADP + Orthophosphate + Aminoimidazole ribotide (R04208, EC 6.3.3.1). Catalysed by phosphoribosylformylglycinamidine cyclo-ligase: purM (QN315_01220).
* Aminoimidazole ribotide <=> 5-Carboxyamino-1-(5-phospho-D-ribosyl)imidazole. ATP + Aminoimidazole ribotide + HCO3- <=> ADP + Orthophosphate + 5-Carboxyamino-1-(5-phospho-D-ribosyl)imidazole (R07404, EC 6.3.4.18). Catalysed by 5-(carboxyamino)imidazole ribonucleotide synthase: QN315_19295.
* 5-Carboxyamino-1-(5-phospho-D-ribosyl)imidazole <=> 1-(5-Phospho-D-ribosyl)-5-amino-4-imidazolecarboxylate (R07405, EC 5.4.99.18). Catalysed by 5-(carboxyamino)imidazole ribonucleotide mutase: purE (QN315_19300).
* 1-(5-Phospho-D-ribosyl)-5-amino-4-imidazolecarboxylate <=> 1-(5'-Phosphoribosyl)-5-amino-4-(N-succinocarboxamide)-imidazole. ATP + 1-(5-Phospho-D-ribosyl)-5-amino-4-imidazolecarboxylate + L-Aspartate <=> ADP + Orthophosphate + 1-(5'-Phosphoribosyl)-5-amino-4-(N-succinocarboxamide)-imidazole (R04591, EC 6.3.2.6). Catalysed by phosphoribosylaminoimidazole-succinocarboxamide synthase: QN315_00580.
* 1-(5'-Phosphoribosyl)-5-amino-4-(N-succinocarboxamide)-imidazole <=> 1-(5'-Phosphoribosyl)-5-amino-4-imidazolecarboxamide. 1-(5'-Phosphoribosyl)-5-amino-4-(N-succinocarboxamide)-imidazole <=> Fumarate + 1-(5'-Phosphoribosyl)-5-amino-4-imidazolecarboxamide (R04559, EC 4.3.2.2). Catalysed by adenylosuccinate lyase: purB (QN315_00590).
* 1-(5'-Phosphoribosyl)-5-amino-4-imidazolecarboxamide <=> 1-(5'-Phosphoribosyl)-5-formamido-4-imidazolecarboxamide. 10-Formyltetrahydrofolate + 1-(5'-Phosphoribosyl)-5-amino-4-imidazolecarboxamide <=> Tetrahydrofolate + 1-(5'-Phosphoribosyl)-5-formamido-4-imidazolecarboxamide (R04560, EC 2.1.2.3). Catalysed by phosphoribosylaminoimidazolecarboxamide formyltransferase / IMP cyclohydrolase: purH.
* 2-Octaprenyl-6-methoxy-1,4-benzoquinone <=> 2-Octaprenyl-3-methyl-6-methoxy-1,4-benzoquinone. 2-Octaprenyl-6-methoxy-1,4-benzoquinone + S-Adenosyl-L-methionine <=> 2-Octaprenyl-3-methyl-6-methoxy-1,4-benzoquinone + S-Adenosyl-L-homocysteine (R04990). Catalysed by demethylmenaquinone methyltransferase / 2-methoxy-6-polyprenyl-1,4-benzoquinol methylase: QN315_19515.
* 2-Octaprenyl-3-methyl-5-hydroxy-6-methoxy-1,4-benzoquinone <=> Ubiquinone-8. 2-Octaprenyl-3-methyl-5-hydroxy-6-methoxy-1,4-benzoquinone + S-Adenosyl-L-methionine <=> Ubiquinone-8 + S-Adenosyl-L-homocysteine (R05614, EC 2.1.1.64). Catalysed by 2-polyprenyl-6-hydroxyphenyl methylase / 3-demethylubiquinone-9 3-methyltransferase: ubiG.
* Diplopterol <=> Squalene. Squalene + H2O <=> Diplopterol (R07323, EC 4.2.1.129). Catalysed by squalene-hopene/tetraprenyl-beta-curcumene cyclase: shc (QN315_11435).
* Ethanol <=> Acetaldehyde. Ethanol + Ubiquinone <=> Acetaldehyde + Ubiquinol (R09479, EC 1.1.5.5). Catalysed by alcohol dehydrogenase (quinone), dehydrogenase subunit: QN315_01335; alcohol dehydrogenase (quinone), cytochrome c subunit: QN315_01340, QN315_15895.
* UDP-glucose <=> D-Glucose 1-phosphate. UTP + D-Glucose 1-phosphate <=> Diphosphate + UDP-glucose (R00289, EC 2.7.7.9). Catalysed by UTP--glucose-1-phosphate uridylyltransferase: galU (QN315_00915).
* D-Fructose <=> D-Fructose 6-phosphate. ATP + D-Fructose <=> ADP + D-Fructose 6-phosphate (R00760, EC 2.7.1.4). Catalysed by fructokinase: QN315_00450.
* Sucrose <=> D-Fructose. Sucrose + H2O <=> D-Fructose + D-Glucose (R00801, EC 3.2.1.20). Catalysed by alpha-glucosidase: QN315_09450, QN315_13150.
* UDP-glucose <=> alpha,alpha'-Trehalose 6-phosphate. UDP-glucose + alpha-D-Glucose 6-phosphate <=> UDP + alpha,alpha'-Trehalose 6-phosphate (R02737, EC 2.4.1.15). Catalysed by trehalose 6-phosphate synthase: QN315_06305.
* alpha,alpha'-Trehalose 6-phosphate <=> alpha,alpha-Trehalose. alpha,alpha'-Trehalose 6-phosphate + H2O <=> alpha,alpha-Trehalose + Orthophosphate (R02778, EC 3.1.3.12). Catalysed by trehalose 6-phosphate phosphatase: otsB (QN315_06310).
* Prephytoene diphosphate <=> all-trans-Phytoene + Diphosphate (R07270, EC 2.5.1.32). Catalysed by 15-cis-phytoene synthase: QN315_01910.
* Enzyme N6-(dihydrolipoyl)lysine + NAD+ <=> Enzyme N6-(lipoyl)lysine + NADH + H+ (R07618, EC 1.8.1.4). Catalysed by dihydrolipoyl dehydrogenase: lpdA.

Other genes on the map:
* QN315_08665: PEP/pyruvate-binding domain-containing protein [K01006; EC 2.7.9.1]
* plsX (QN315_18405): phosphate acyltransferase PlsX [K03621; EC 2.3.1.274]

Modules complete in this genome:
* Valine/isoleucine biosynthesis, pyruvate => valine / 2-oxobutanoate => isoleucine (M00019)
* Cysteine biosynthesis, serine => cysteine (M00021)
* Tryptophan biosynthesis, chorismate => tryptophan (M00023)
* Histidine biosynthesis, PRPP => histidine (M00026)
* Threonine biosynthesis, aspartate => homoserine => threonine (M00018)
* Leucine biosynthesis, 2-oxoisovalerate => 2-oxoisocaproate (M00432)
* dTDP-L-Rha biosynthesis, Glc-1P => dTDP-L-Rha (M00793)
